Enterobacter-Hormaechei (paromita98/RECONSTRUCTION-OF-GENOME-SCALE-METABOLIC-MODEL): toluene degradation to benzoate
Organism: Enterobacter hormaechei
8 reactions and 13 genes.

- H2O + NAD + p-Hydroxybenzaldehyde <=> 2 H+ + NADH + 4-Hydroxybenzoate in the cytosol. 4-hydroxybenzaldehyde:NAD+ oxidoreductase (EC 1.2.1.28), encoded by NZ_CP035385_1_1187028_1185559 or NZ_CP035385_1_2208910_2210385 or NZ_CP035385_1_2338123_2339532 or NZ_CP035385_1_3870163_3868730 or NZ_CP035385_1_4301117_4299681 or NZ_CP035385_1_4646031_4644496 or NZ_CP035385_1_571701_573122 or NZ_CP035385_1_590638_589175.
- H2O + NAD + Benzaldehyde <=> 2 H+ + NADH + Benzoate in the cytosol. Benzaldehyde:NAD+ oxidoreductase (EC 1.2.1.29), encoded by NZ_CP035385_1_1187028_1185559 or NZ_CP035385_1_2208910_2210385 or NZ_CP035385_1_2261572_2263008 or NZ_CP035385_1_2338123_2339532 or NZ_CP035385_1_2487353_2485905 or NZ_CP035385_1_3870163_3868730 or NZ_CP035385_1_4301126_4299681 or NZ_CP035385_1_571701_573122 or NZ_CP035385_1_590638_589175.
- NAD + 2-phenylethanol <=> H+ + NADH + alpha-Tolualdehyde in the cytosol. Phenylethylalcohol:NAD+ oxidoreductase (EC 1.1.1.1), encoded by NZ_CP035385_1_2650316_2652928 or NZ_CP035385_1_4024958_4026064.
- NAD + Tyrosol <=> H+ + NADH + 4-Hydroxyphenylacetaldehyde in the cytosol. 4-Hydroxyphenylethanol:NAD+ oxidoreductase (EC 1.1.1.1), encoded by NZ_CP035385_1_2650316_2652928 or NZ_CP035385_1_4024958_4026064.
- H2O + NADP + p-Tolualdehyde <=> 2 H+ + NADPH + Toluate in the cytosol. p-Methylbenzaldehyde:NADP+ oxidoreductase (EC 1.2.1.28), encoded by NZ_CP035385_1_2208910_2210385 or NZ_CP035385_1_2338123_2339532 or NZ_CP035385_1_571701_573122.
- H2O + NADP + o-Tolualdehyde <=> 2 H+ + NADPH + o-Toluate in the cytosol. rxn03934 (EC 1.2.1.28), encoded by NZ_CP035385_1_2208910_2210385 or NZ_CP035385_1_2338123_2339532 or NZ_CP035385_1_571701_573122.
- H2O + NADP + m-Tolualdehyde <=> 2 H+ + NADPH + m-toluate in the cytosol. rxn03935 (EC 1.2.1.28), encoded by NZ_CP035385_1_2208910_2210385 or NZ_CP035385_1_2338123_2339532 or NZ_CP035385_1_571701_573122.
- H2O + NAD + 3-Hydroxybenzaldehyde <=> 2 H+ + NADH + 3-Hydroxybenzoate in the cytosol. 3-hydroxybenzaldehyde:NAD+ oxidoreductase (EC 1.2.1.28), encoded by NZ_CP035385_1_1187028_1185559 or NZ_CP035385_1_2208910_2210385 or NZ_CP035385_1_2338123_2339532 or NZ_CP035385_1_3870163_3868730 or NZ_CP035385_1_4301117_4299681 or NZ_CP035385_1_4646031_4644496 or NZ_CP035385_1_571701_573122 or NZ_CP035385_1_590638_589175.